727.972 (emmamglass/Bacterial_Pathogens_GENRE_Database): Inositol phosphate metabolism
Organism: Haemophilus influenzae
4 reactions and 1 gene.
The model file names no subsystems; reactions are grouped by the subsystem or pathway that their identifiers have in BiGG, VMH, KEGG or MetaCyc, so a group may be only a fragment of its pathway.
Gene identifiers with a prefix, such as hil:HICON_04630, appear to be sequence matches in KEGG and can belong to other species.

- Inositol 4-phosphate + H2O -> Phosphate + L-Inositol in the cytosol. 1D-myo-Inositol 4-phosphate phosphohydrolase (EC 3.1.3.25), encoded by hil:HICON_04630.
- L-Inositol + CDP-diacylglycerol <-> 1-Phosphatidyl-myo-inositol + CMP + H+ in the cytosol. CDPdiacylglycerol:myo-inositol 3-phosphatidyltransferase (EC 2.7.8.11), no gene assigned.
- H2O + 1-Phosphatidyl-myo-inositol <-> H+ + Inositol 1-phosphate + 1,2-Diacyl-sn-glycerol in the cytosol. 1-Phosphatidyl-D-myo-inositol inositolphosphohydrolase (EC 3.1.4.3, 4.6.1.13), no gene assigned.
- Inositol 1-phosphate + H2O -> L-Inositol + Phosphate in the cytosol. 1D-myo-Inositol 1-phosphate phosphohydrolase (EC 3.1.3.25), encoded by hil:HICON_04630.